Vitamin D metabolism in Homo sapiens
Subsystem of Generic genome-scale metabolic model of Homo sapiens (QuantitativeBiology/ai-hackathon-humangem), a genome-scale metabolic model of Homo sapiens. It holds 26 reactions and 8 genes.

1. calciol,NADPH-hemoprotein reductase:oxygen oxidoreductase (25-hydroxylating) (MAR02117), EC 1.14.13.-
   H+ + NADPH + O2 + vitamin D3 => calcidiol + H2O + NADP+  (mitochondria)
   Genes: CYP2E1 or CYP27A1
   Evidence: PMID 7937829

2. cytochrome P450 (23s,25-dihydroxyvitamin D3) (MAR02130), EC 1.14.15.16
   calcidiol + H+ + NADPH + O2 => 23s,25-dihydroxyvitamin D3 + H2O + NADP+  (mitochondria)
   Genes: CYP24A1
   Evidence: PMID 11012668, 8679605, 24893882

3. cytochrome P450 (23s,25-dihydroxyvitamin D3) (MAR02132), EC 1.14.15.16
   23s,25-dihydroxyvitamin D3 + H+ + NADPH + O2 => 23S,25,26-trihydroxyvitamin D3 + H2O + NADP+  (mitochondria)
   Genes: CYP24A1
   Evidence: PMID 11012668, 8679605, 24893882

4. cytochrome P450 (23S,25,26-trihydroxyvitamin D3) (MAR02134), EC 1.14.15.16
   23S,25,26-trihydroxyvitamin D3 + H+ + NADPH + O2 => 25-hydroxyvitamin D3-26,23-lactol + 2 H2O + NADP+  (mitochondria)
   Genes: CYP24A1
   Evidence: PMID 11012668, 8679605, 24893882

5. cytochrome P450 (25-hydroxyvitamin D3-26,23-lactol) (MAR02136), EC 1.14.15.16
   25-hydroxyvitamin D3-26,23-lactol + H+ + NADPH + O2 => 25-hydroxyvitamin D3-26,23-lactone + 2 H2O + NADP+  (mitochondria)
   Genes: CYP24A1
   Evidence: PMID 11012668, 8679605, 24893882

6. cytochrome P450 (calcidiol) (MAR02138), EC 1.14.15.16
   calcidiol + H+ + NADPH + O2 => (24R)-24,25-dihydroxycalciol + H2O + NADP+  (mitochondria)
   Genes: CYP24A1
   Evidence: PMID 12466393, 12485911

7. cytochrome P450 ((24R)-24,25-dihydroxycalciol) (MAR02140), EC 1.14.15.16
   (24R)-24,25-dihydroxycalciol + H+ + NADH + O2 => calcitetrol + H2O + NAD+  (mitochondria)
   Genes: CYP24A1

8. cytochrome P450 (calcitetrol) (MAR02143), EC 1.14.15.16
   calcitetrol + H+ + NADPH + O2 => 24-oxo-1alpha,25-dihydroxyvitamin D3 + 2 H2O + NADP+  (mitochondria)
   Genes: CYP24A1
   Evidence: PMID 11012668, 8679605, 24893882

9. cytochrome P450 (24-oxo-1alpha,25-dihydroxyvitamin D3) (MAR02145), EC 1.14.15.16
   24-oxo-1alpha,25-dihydroxyvitamin D3 + H+ + NADPH + O2 => 24-oxo-1alpha,23,25-trihydroxyvitamin D3 + H2O + NADP+  (mitochondria)
   Genes: CYP24A1
   Evidence: PMID 11012668, 8679605, 24893882

10. cytochrome P450 ((24R)-24,25-dihydroxycalciol) (MAR02767), EC 3.4.24.16
   (24R)-24,25-dihydroxycalciol + H+ + NADH + O2 => 23S,25,26-trihydroxyvitamin D3 + H2O + NAD+  (mitochondria)
   Genes: CYP24A1
   Evidence: PMID 11012668

11. (24R)-24,25-dihydroxycalciol hydroxylation (MAR08006)
   (24R)-24,25-dihydroxycalciol + H+ + NADPH + O2 => calcitetrol + H2O + NADP+  (mitochondria)

12. calcidiol,adrenodoxin:oxygen oxidoreductase (1-hydroxylating) (MAR08008), EC 1.14.15.18
   calcidiol + H+ + NADPH + O2 => calcitriol + H2O + NADP+  (mitochondria)
   Genes: LRP2 and CUBN and CYP27B1 and GC

13. acetyl-CoA C-acyltransferase (24,25,26,27-Tetranor-23-Oxo-Hydroxyvitamin D3) (MAR03435), EC 2.3.1.16
   NADPH + O2 + 24,25,26,27-Tetranor-23-Oxo-Hydroxyvitamin D3 => calcitroic acid + H2O + NADP+  (cytosol)
   Evidence: PMID 11012668

14. cytochrome P450 (24,25,26,27-Tetranor-23-Oxo-Hydroxyvitamin D3) (MAR03436), EC 1.14.15.16
   NADPH + O2 + 24,25,26,27-Tetranor-23-Oxo-Hydroxyvitamin D3 => calcitroic acid + H2O + NADP+  (mitochondria)
   Genes: CYP24A1
   Evidence: PMID 11012668

15. cytochrome P450 (vitamin D2) (MAR07996), EC 1.14.15.15
   H+ + NADPH + O2 + vitamin D2 => 25-hydroxyvitamin D2 + H2O + NADP+  (mitochondria)
   Genes: CYP27A1

16. cytochrome P450 (25-hydroxyvitamin D2) (MAR07999), EC 1.14.15.16
   25-hydroxyvitamin D2 + H+ + NADPH + O2 => 24R,25-dihyoxyvitamin D2 + H2O + NADP+  (mitochondria)
   Genes: CYP24A1

17. 24R,25-dihyoxyvitamin D2 hydroxylation (MAR08003)
   24R,25-dihyoxyvitamin D2 + H+ + NADPH + O2 => 1-alpha,24R,25-trihydroxyvitamin D2 + H2O + NADP+  (mitochondria)

18. 25-hydroxyvitamin D2 hydroxylation (MAR08004), EC 1.14.15.18
   25-hydroxyvitamin D2 + H+ + NADPH + O2 => 1-alpha,25-dihydroxyvitamin D2 + H2O + NADP+  (mitochondria)
   Genes: LRP2 and CUBN and CYP27B1 and GC

19. 1-alpha,25-dihydroxyvitamin D2 hydroxylation (MAR08005)
   1-alpha,25-dihydroxyvitamin D2 + H+ + NADPH + O2 => 1-alpha,24R,25-trihydroxyvitamin D2 + H2O + NADP+  (mitochondria)

20. lumisterol 3 to previtamin D3 conversion (MAR08012)
   lumisterol 3 <=> previtamin D3  (cytosol)

21. previtamin D3 to provitamin D3 conversion (MAR08011)
   previtamin D3 <=> provitamin D3  (cytosol)

22. provitamin D3 to vitamin D3 conversion (MAR02114)
   provitamin D3 => vitamin D3  (cytosol)

23. calciol,NADPH-hemoprotein reductase:oxygen oxidoreductase (25-hydroxylating) (MAR02115), EC 1.14.14.24
   H+ + NADPH + O2 + vitamin D3 => calcidiol + H2O + NADP+  (cytosol)
   Genes: CYP2R1
   Evidence: PMID 15465040, 7937829

24. calcidiol,adrenodoxin:oxygen oxidoreductase (1-hydroxylating) (MAR02118), EC 1.14.15.18
   calcidiol + H+ + NADPH + O2 => calcitriol + H2O + NADP+  (cytosol)
   Genes: LRP2 and CUBN and CYP27B1 and GC
   Evidence: PMID 11856765, 12855575

25. previtamin D3 to vitamin D3 conversion (MAR08014)
   previtamin D3 <=> vitamin D3  (cytosol)

26. previtamin D3 to tachysterol 3 conversion (MAR08013)
   previtamin D3 <=> tachysterol 3  (cytosol)

Genes: CYP2R1, CYP2E1, CYP27A1, LRP2, CUBN, CYP27B1, GC, CYP24A1